Path2Models BMID000000140900: Sesquiterpenoid and triterpenoid biosynthesis
Organism: Hyphomicrobium denitrificans (strain ATCC 51888 / DSM 1869 / NCIB 11706 / TK 0415)
5 reactions and 4 genes.
The model assigns no subsystems; reactions are grouped by the KEGG pathway of their KEGG reaction, so a group may be only a fragment of its pathway. Arrows are two-way because the pipeline did not curate directions.

reaction | equation | compartment | EC | gene rule | PMID
farnesyl-diphosphate:farnesyl-diphosphate farnesyltransferase | 2 Farnesyl diphosphate <=> diphosphate(3-) + presqualene diphosphate | intracellular | 2.5.1.-, 2.5.1.103, 2.5.1.21, 2.5.1.96 | MetaCyc_GIWL_480_MONOMER or MetaCyc_GIWL_1293_MONOMER | -
presqualene-diphosphate diphosphate-lyase (reducing, squalene-forming) | H(+) + presqualene diphosphate + NADPH <=> diphosphate(3-) + squalene + NADP(+) | intracellular | 1.3.1.-, 1.3.1.96, 2.5.1.21 | MetaCyc_GIWL_480_MONOMER or MetaCyc_GIWL_1293_MONOMER | -
squalene,NADPH:oxygen oxidoreductase (2,3-epoxidizing) | H(+) + squalene + dioxygen + NADPH <=> (S)-2,3-epoxysqualene + H2O + NADP(+) | intracellular | 1.14.13.132, 1.14.99.7 | - | -
squalene mutase (cyclizing) | squalene <=> hop-22(29)-ene | intracellular | 5.4.99.17 | Hden_0477 or MetaCyc_GIWL_483_MONOMER | -
squalene mutase (cyclizing) | H2O + squalene <=> hopan-22-ol | intracellular | 4.2.1.129, 5.4.99.17 | Hden_0477 | -